One subsystem of SRR9206143.asm1 (Gibbons-Lab/2021_microbiome_course_data), a genome-scale metabolic model of an organism or community that the file does not name: 8 reactions and 7 genes.
The model file names no subsystems; reactions are grouped by the subsystem or pathway that their identifiers have in BiGG, VMH, KEGG or MetaCyc, so a group may be only a fragment of its pathway.

1. Acetolactate synthase, EC 2.2.1.6
   H+ + Pyruvate + Thiamine diphosphate => CO2 + Hydroxy ethyl Thiamin diphosphate  (cytosol)
   Genes: k141_75_28
   MetaNetX MNXR95272

2. FADH2 dehydrogenase (menaquinone 7 as acceptor)
   FADH2 + Menaquinone 7 => FAD + Menaquinol 7  (cytosol)
   Genes: k141_97_10

3. Isocitrate:NADP+ oxidoreductase (decarboxylating)
   Isocitrate + NADP+ <=> H+ + NADPH + Oxalosuccinate  (cytosol)
   Genes: k141_61_5

4. Oxalosuccinate carboxy-lyase (2-oxoglutarate-forming)
   H+ + Oxalosuccinate => 2-Oxoglutarate + CO2  (cytosol)
   Genes: k141_61_5

5. Phosphofructokinase (s7p)
   ATP + Sedoheptulose 7-phosphate => ADP + Sedoheptulose 1,7-bisphosphate + H+  (cytosol)
   Genes: k141_138_12

6. Pyruvate:menaquinone oxidoreductase
   H2O + Menaquinone 7 + Pyruvate => Acetate + CO2 + Menaquinol 7  (cytosol)
   Genes: k141_119_289

7. Acetyl-CoA synthetase
   Acetate + ATP + CoA => Acetyl-CoA + AMP + Diphosphate  (cytosol)
   Genes: k141_74_23

8. Succinate dehydrogenase dehydrogenase (menaquinone 8 as acceptor)
   FAD + 2 H+ + Menaquinone 7 + Succinate => FADH2 + Fumarate + Menaquinol 7  (cytosol)
   Genes: k141_72_68

Subsystem: Energy Production and Conversion